Pentose phosphate pathway in Escherichia coli KTE24
Subsystem of AGORA2 Escherichia coli KTE24, a genome-scale metabolic model of Escherichia coli KTE24, version 2.01. It holds 32 reactions and 52 genes.

reaction | equation | compartment | EC | gene rule | PMID
5-dehydro-D-gluconate reductase | 5-Dehydro-D-gluconate + proton + Nicotinamide adenine dinucleotide phosphate - reduced ⇌ D-gluconate + Nicotinamide adenine dinucleotide phosphate | cytosol | 1.1.1.69 | WEG_RS24290 or WP_016234056.1 | -
Gluconate dehydratase | D-gluconate → 2-Dehydro-3-deoxy-D-gluconate + Water | cytosol | 4.2.1.39 | WP_001273758.1 | -
gluconokinase | ATP + D-gluconate → 6-Phospho-D-gluconate + ADP + proton | cytosol | 2.7.1.12 | (WEG_RS02485 or WP_000108330.1 or WEG_RS24280) or (WEG_RS24280 or WEG_RS02485 or WP_000108330.1) | -
6-phosphogluconate dehydratase | 6-Phospho-D-gluconate → 2-Dehydro-3-deoxy-D-gluconate 6-phosphate + Water | cytosol | 4.2.1.12 | 1169343.3.1410_2.peg | -
2-dehydro-3-deoxy-phosphogluconate aldolase | 2-Dehydro-3-deoxy-D-gluconate 6-phosphate → Glyceraldehyde 3-phosphate + Pyruvate | cytosol | 4.1.2.14 | - | -
2-Deoxy-D-ribose-5-phosphate acetaldehyde-lyase | 2-deoxy-D-ribose 5-phosphate(2-) ⇌ Acetaldehyde + Glyceraldehyde 3-phosphate | cytosol | 4.1.2.4 | WEG_RS23670 | -
Transaldolase | Glyceraldehyde 3-phosphate + Sedoheptulose 7-phosphate ⇌ D-Erythrose 4-phosphate + D-Fructose 6-phosphate | cytosol | 2.2.1.2 | 1169343.3.1894_41.peg or 1169343.3.292_41.peg or 1169343.3.3181_41.peg | -
Sedoheptulose 1,7-bisphosphate D-glyceraldehyde-3-phosphate-lyase | Sedoheptulose 1,7-bisphosphate ⇌ Dihydroxyacetone phosphate + D-Erythrose 4-phosphate | cytosol | 4.1.2.13 | WEG_RS05330 or WEG_RS14430 or WP_000440772.1 | -
Transketolase | D-Erythrose 4-phosphate + D-xylulose 5-phosphate(2-) ⇌ D-Fructose 6-phosphate + Glyceraldehyde 3-phosphate | cytosol | 2.2.1.1 | 1169343.3.3182_42.peg or 1169343.3.3684_42.peg | -
D-xylulose-5-phosphate:thiamin diphosphate glycolaldehydetransferase | proton + Thiamine diphosphate + D-xylulose 5-phosphate(2-) ⇌ alpha,beta-Dihydroxyethyl-ThDP + Glyceraldehyde 3-phosphate | cytosol | - | WP_000006811.1 | -
Transketolase | alpha-D-Ribose 5-phosphate + D-xylulose 5-phosphate(2-) ⇌ Glyceraldehyde 3-phosphate + Sedoheptulose 7-phosphate | cytosol | 2.2.1.1 | 1169343.3.3182_42.peg or 1169343.3.3684_42.peg | -
ATPSedoheptulose 7-phosphate 1-phosphotransferase | ATP + Sedoheptulose 7-phosphate → ADP + proton + Sedoheptulose 1,7-bisphosphate | cytosol | 2.7.1.11 | WEG_RS22040 | -
Phosphogluconate Dehydrogenase | 6-Phospho-D-gluconate + Nicotinamide adenine dinucleotide phosphate → Carbon dioxide + Nicotinamide adenine dinucleotide phosphate - reduced + D-ribulose 5-phosphate(2-) | cytosol | 1.1.1.351, 1.1.1.44 | 1169343.3.1657_18.peg | -
Ribulose 5-Phosphate 3-Epimerase | D-ribulose 5-phosphate(2-) ⇌ D-xylulose 5-phosphate(2-) | cytosol | 5.1.3.1 | (WP_000816280.1 or WEG_RS02755 or WEG_RS02125 or WP_001572031.1) or (WP_001100791.1 or WEG_RS14715) | -
Ribose-5-Phosphate Isomerase | alpha-D-Ribose 5-phosphate ⇌ D-ribulose 5-phosphate(2-) | cytosol | 5.3.1.6 | 1169343.3.5118_40.peg | -
Deoxyribokinase | ATP + 2-deoxy-D-ribose → 2-deoxy-D-ribose 5-phosphate(2-) + ADP + proton | cytosol | 2.7.1.15 | WP_000350265.1 or WP_016235057.1 or WEG_RS00525 or WP_000196715.1 or WEG_RS24135 | -
2-Deoxy-D-Ribose 1-Phosphate 1, 5-Phosphomutase Ec:5.4.2.7 | 2-Deoxy-D-ribose 1-phosphate ⇌ 2-deoxy-D-ribose 5-phosphate(2-) | cytosol | 5.4.2.7 | (WP_016234964.1 or WEG_RS23660 or WP_000816471.1) or WEG_RS20605 | -
glucose 6-phosphate dehydrogenase | D-Glucose 6-phosphate + Nicotinamide adenine dinucleotide phosphate → 6-phospho-D-glucono-1,5-lactone + proton + Nicotinamide adenine dinucleotide phosphate - reduced | cytosol | - | WEG_RS15885 or WP_000301727.1 | -
6-Phosphogluconolactonase | 6-phospho-D-glucono-1,5-lactone + Water → 6-Phospho-D-gluconate + proton | cytosol | 3.1.1.31 | 1169343.3.1959_32.peg | -
Glucose dehydrogenase (ubiquinone-8 as acceptor), periplasmatic | D-glucose [periplasm] + Water [periplasm] + Ubiquinone-8 [cytosol] → D-gluconate [periplasm] + proton [periplasm] + Ubiquinol-8 [cytosol] | several | - | - | -
D-glucose:ubiquinone oxidoreductase | D-glucose + Ubiquinone-8 → Gluconolactone + Ubiquinol-8 | cytosol | - | WP_016234108.1 | -
beta-D-Glucose:quinone 1-oxoreductase (menaquinone) | beta D-glucose + Menaquinone 8 ⇌ Gluconolactone + Menaquinol 8 | cytosol | - | 1169343.3.420_17.peg | -
beta-D-Glucose:quinone 1-oxoreductase (ubiquinone), irreversible | beta D-glucose + Ubiquinone-8 → Gluconolactone + Ubiquinol-8 | cytosol | - | 1169343.3.420_17.peg | -
ATP:Sedoheptulose 1-Phosphotransferase | Sedoheptulose + ATP ⇌ Sedoheptulose 1-phosphate + ADP + proton | cytosol | 2.7.1.3 | WEG_RS21750 | -
L-idonate 5-dehydrogenase | 5-Dehydro-D-gluconate + proton + Nicotinamide adenine dinucleotide - reduced ⇌ L-Idonate + Nicotinamide adenine dinucleotide | cytosol | 1.1.1.264 | (WEG_RS24285 or WP_016234057.1) or (WEG_RS24285 or WP_016234057.1) | -
L-indonate 5-dehydrogenase (NADP) | 5-Dehydro-D-gluconate + proton + Nicotinamide adenine dinucleotide phosphate - reduced → L-Idonate + Nicotinamide adenine dinucleotide phosphate | cytosol | 1.1.1.264 | (WEG_RS24285 or WP_016234057.1) or (WEG_RS24285 or WP_016234057.1) | -
Phosphopentomutase | alpha-D-Ribose 1-phosphate ⇌ alpha-D-Ribose 5-phosphate | cytosol | 5.4.2.-, 5.4.2.2, 5.4.2.7 | (WP_016234964.1 or WP_000816471.1 or WEG_RS23660) or (WP_016234304.1 or WEG_RS18435) or WEG_RS20605 | -
Phosphoribosylpyrophosphate Synthetase | ATP + alpha-D-Ribose 5-phosphate ⇌ AMP + proton + 5-Phospho-alpha-D-ribose 1-diphosphate | cytosol | 2.7.6.1 | WEG_RS19620 or WP_001298109.1 | -
Ribokinase | ATP + D-ribose → ADP + proton + alpha-D-Ribose 5-phosphate | cytosol | 2.7.1.15 | WP_000350265.1 or WP_016235057.1 or WP_000196715.1 or WEG_RS00525 or WEG_RS24135 | -
D-Ribulokinase | ATP + D-ribulose → ADP + proton + D-ribulose 5-phosphate(2-) | cytosol | 2.7.1.47 | (WP_016234100.1 or WEG_RS23245) or (WP_001195576.1 or WEG_RS14395) | -
L-ribulokinase (L-ribulose) | ATP + L-Ribulose → ADP + proton + L-Ribulose 5-phosphate | cytosol | 2.7.1.16 | WP_016234100.1 or WEG_RS23245 | -
Xylulokinase | ATP + D-xylulose → ADP + proton + D-xylulose 5-phosphate(2-) | cytosol | 2.7.1.17 | WEG_RS01710 | -

Genes: WEG_RS24290, WP_016234056.1, WP_000350265.1, WP_016235057.1, WEG_RS00525, WP_000196715.1, WEG_RS24135, WEG_RS23670, 1169343.3.1410_2.peg, WEG_RS05330, WEG_RS14430, WP_000440772.1, WEG_RS15885, WP_000301727.1, WP_001273758.1, WP_016234108.1, 1169343.3.1657_18.peg, WEG_RS02485, WP_000108330.1, WEG_RS24280, 1169343.3.420_17.peg, WEG_RS21750, WEG_RS24285, WP_016234057.1, WEG_RS22040, 1169343.3.1959_32.peg, WP_016234964.1, WP_000816471.1, WEG_RS23660, WP_016234304.1, WEG_RS18435, WEG_RS20605, WEG_RS19620, WP_001298109.1, WP_016234100.1, WEG_RS23245, WP_001195576.1, WEG_RS14395, WP_000816280.1, WEG_RS02755, WEG_RS02125, WP_001572031.1, WP_001100791.1, WEG_RS14715, 1169343.3.5118_40.peg, 1169343.3.1894_41.peg, 1169343.3.292_41.peg, 1169343.3.3181_41.peg, WP_000006811.1, 1169343.3.3182_42.peg, 1169343.3.3684_42.peg, WEG_RS01710